Carbon fixation in photosynthetic organisms in Faecalibacterium prausnitzii L2-6
Subsystem of Path2Models BMID000000142573, a genome-scale metabolic model of Faecalibacterium prausnitzii L2-6. It holds 17 reactions and 17 genes.
The model assigns no subsystems; reactions are grouped by the KEGG pathway of their KEGG reaction, so a group may be only a fragment of its pathway. Arrows are two-way because the pipeline did not curate directions.

1. D-fructose-1,6-bisphosphate D-glyceraldehyde-3-phosphate-lyase (glycerone-phosphate-forming) (MNXR2184_i), EC 4.1.2.13
   D-fructofuranose 1,6-bisphosphate(4-) <-> D-glyceraldehyde 3-phosphate + glycerone phosphate  (intracellular)
   Genes: FP2_25510
   KEGG R01068, R01070

2. D-glyceraldehyde-3-phosphate:NAD+ oxidoreductase (phosphorylating) (MNXR2549_i), EC 1.2.1.12, 1.2.1.13, 1.2.1.59
   H(+) + NADH(2-) + 3-phosphonato-D-glyceroyl phosphate(4-) <-> D-glyceraldehyde 3-phosphate + NAD(+) + phosphate  (intracellular)
   Genes: FP2_02530
   KEGG R01061

3. D-glyceraldehyde-3-phosphate aldose-ketose-isomerase (MNXR5115_i), EC 5.3.1.1
   glycerone phosphate <-> D-glyceraldehyde 3-phosphate  (intracellular)
   Genes: FP2_02560
   KEGG R01015

4. Sedoheptulose-7-phosphate:D-glyceraldehyde-3-phosphate glycolaldehyde transferase (MNXR56324_i), EC 2.2.1.1
   sedoheptulose 7-phosphate(2-) + D-glyceraldehyde 3-phosphate <-> D-xylulose 5-phosphate(2-) + D-ribose 5-phosphate  (intracellular)
   Genes: FP2_32120 or FP2_32130
   KEGG R01641

5. D-ribose-5-phosphate aldose-ketose-isomerase (MNXR55894_i), EC 5.3.1.20, 5.3.1.6
   D-ribulose 5-phosphate(2-) <-> D-ribose 5-phosphate  (intracellular)
   Genes: FP2_25820
   KEGG R01056

6. D-Ribulose-5-phosphate 3-epimerase (MNXR4653_i), EC 5.1.3.1
   D-xylulose 5-phosphate(2-) <-> D-ribulose 5-phosphate(2-)  (intracellular)
   Genes: FP2_12530
   KEGG R01529

7. D-Fructose 6-phosphate:D-glyceraldehyde-3-phosphate glycolaldehyde transferase (MNXR35646_i), EC 2.2.1.1
   D-xylulose 5-phosphate(2-) + D-erythrose 4-phosphate(2-) <-> D-glyceraldehyde 3-phosphate + beta-D-fructofuranose 6-phosphate(2-)  (intracellular)
   Genes: FP2_32120 or FP2_32130
   KEGG R01067, R01830

8. D-glyceraldehyde-3-phosphate:NADP+ oxidoreductase (phosphorylating) (MNXR2550_i), EC 1.2.1.13, 1.2.1.59
   H(+) + 3-phosphonato-D-glyceroyl phosphate(4-) + NADPH <-> NADP(+) + D-glyceraldehyde 3-phosphate + phosphate  (intracellular)
   Genes: FP2_02530
   KEGG R01063

9. D-Fructose-1,6-bisphosphate 1-phosphohydrolase (MNXR39683_i), EC 3.1.3.11
   H2O + D-fructofuranose 1,6-bisphosphate(4-) <-> beta-D-fructofuranose 6-phosphate(2-) + phosphate  (intracellular)
   Genes: FP2_18140 or FP2_05410 or FP2_05420 or FP2_07600 or FP2_26310
   KEGG R00762, R04780

10. (S)-malate:NAD+ oxidoreductase (decarboxylating) (MNXR3470_i), EC 1.1.1.38, 1.1.1.39, 1.1.1.40, 4.1.1.3
   NAD(+) + (S)-malate <-> NADH(2-) + CO(2) + pyruvate  (intracellular)
   Genes: FP2_22940
   KEGG R00214

11. ATP:oxaloacetate carboxy-lyase (transphosphorylating;phosphoenolpyruvate-forming) (MNXR4383_i), EC 4.1.1.49
   CO(2) + ADP + phosphoenolpyruvate <-> ATP + oxaloacetate  (intracellular)
   Genes: FP2_13680
   KEGG R00341

12. L-Aspartate:2-oxoglutarate aminotransferase (MNXR32641_i), EC 2.6.1.1
   oxaloacetate + L-glutamate <-> 2-oxoglutarate + L-aspartate(1-)  (intracellular)
   Genes: FP2_11280
   KEGG R00355

13. L-Alanine:2-oxoglutarate aminotransferase (MNXR32635_i), EC 2.6.1.2
   pyruvate + L-glutamate <-> 2-oxoglutarate + L-alanine zwitterion  (intracellular)
   Genes: FP2_11280
   KEGG R00258

14. phosphate:oxaloacetate carboxy-lyase (adding phosphate;phosphoenolpyruvate-forming) (MNXR4381_i), EC 4.1.1.31
   H(+) + oxaloacetate + phosphate <-> CO(2) + H2O + phosphoenolpyruvate  (intracellular)
   Genes: FP2_13680
   KEGG R00345

15. ATP:pyruvate,phosphate phosphotransferase (MNXR4389_i), EC 2.7.9.1
   pyruvate + ATP + phosphate <-> H(+) + diphosphate(3-) + AMP + phosphoenolpyruvate  (intracellular)
   Genes: FP2_11200
   KEGG R00206

16. Sedoheptulose 1,7-bisphosphate D-glyceraldehyde-3-phosphate-lyase (MNXR2186_i), EC 4.1.2.-, 4.1.2.13
   D-erythrose 4-phosphate(2-) + glycerone phosphate <-> sedoheptulose 1,7-bisphosphate(4-)  (intracellular)
   Genes: FP2_25510
   KEGG R01829

17. ATP:3-phospho-D-glycerate 1-phosphotransferase (MNXR4189_i), EC 2.7.2.3
   3-phosphonato-D-glyceroyl phosphate(4-) + ADP <-> 3-phospho-D-glycerate + ATP  (intracellular)
   Genes: FP2_02550
   KEGG R01512